One subsystem of output_orthofinder_from_IAI1 (PaulineGHG/aucomana), a genome-scale metabolic model of an organism or community that the file does not name: 3 reactions and 4 genes.

1. galactokinase
   α-D-galactopyranose + ATP <=> H+ + α-D-galactose 1-phosphate + ADP  (cytosol)
   Genes: c0833

2. galactose-1-phosphate uridylyltransferase
   H+ + UTP + α-D-galactose 1-phosphate <=> UDP-α-D-galactose + diphosphate  (cytosol)
   Genes: c0834

3. putative UDP-glucose 4-epimerase
   UDP-α-D-glucose <=> UDP-α-D-galactose  (cytosol)
   Genes: (c2560) or (c0835)

Subsystem: D-galactose detoxification